2-Oxocarboxylic acid metabolism - Yinghuangia sp. ASG 101
KEGG pathway yia01210
Organism: Yinghuangia sp. ASG 101 (Prokaryotes > Bacteria > Actinomycetota > Yinghuangia)
Derived from the reference map by orthology, which does not show that the pathway is active here.
Class: Pathway map

## Valine/isoleucine biosynthesis, pyruvate => valine / 2-oxobutanoate => isoleucine (module M00019, complete in this genome)
1) Pyruvate => (S)-2-Acetolactate. (S)-2-Acetolactate + CO2 <=> 2 Pyruvate (R00226, EC 2.2.1.6). Catalysed by acetolactate synthase I/II/III large subunit: LO772_09540, LO772_10800, LO772_11595; acetolactate synthase I/III small subunit: ilvN (LO772_11590).
2) (S)-2-Acetolactate <=> 3-Hydroxy-3-methyl-2-oxobutanoic acid (R05071, EC 1.1.1.86). Catalysed by ketol-acid reductoisomerase: ilvC (LO772_11585).
3) 3-Hydroxy-3-methyl-2-oxobutanoic acid => (R)-2,3-Dihydroxy-3-methylbutanoate. (R)-2,3-Dihydroxy-3-methylbutanoate + NADP+ <=> 3-Hydroxy-3-methyl-2-oxobutanoic acid + NADPH + H+ (R04440, EC 1.1.1.86). Catalysed by ketol-acid reductoisomerase: ilvC.
  Alternative to steps 2-3: (S)-2-Acetolactate => (R)-2,3-Dihydroxy-3-methylbutanoate. (R)-2,3-Dihydroxy-3-methylbutanoate + NADP+ <=> (S)-2-Acetolactate + NADPH + H+ (R04439, EC 1.1.1.86). Catalysed by ketol-acid reductoisomerase: ilvC.
4) (R)-2,3-Dihydroxy-3-methylbutanoate => 3-Methyl-2-oxobutanoic acid. (R)-2,3-Dihydroxy-3-methylbutanoate <=> 3-Methyl-2-oxobutanoic acid + H2O (R04441, EC 4.2.1.9). Catalysed by dihydroxy-acid dehydratase: ilvD (LO772_19885).
5) 3-Methyl-2-oxobutanoic acid <=> L-Valine. L-Valine + 2-Oxoglutarate <=> 3-Methyl-2-oxobutanoic acid + L-Glutamate (R01214, EC 2.6.1.42). Catalysed by branched-chain amino acid aminotransferase: LO772_11535, LO772_18500, LO772_27960.
6) New starting compound: 2-Oxobutanoate => (S)-2-Aceto-2-hydroxybutanoate. Pyruvate + 2-Oxobutanoate <=> (S)-2-Aceto-2-hydroxybutanoate + CO2 (R08648, EC 2.2.1.6). Catalysed by acetolactate synthase I/II/III large subunit: LO772_09540, LO772_10800, LO772_11595; acetolactate synthase I/III small subunit: ilvN.
7) (S)-2-Aceto-2-hydroxybutanoate <=> (R)-3-Hydroxy-3-methyl-2-oxopentanoate (R05069, EC 1.1.1.86). Catalysed by ketol-acid reductoisomerase: ilvC.
8) (R)-3-Hydroxy-3-methyl-2-oxopentanoate => (R)-2,3-Dihydroxy-3-methylpentanoate. (R)-2,3-Dihydroxy-3-methylpentanoate + NADP+ <=> (R)-3-Hydroxy-3-methyl-2-oxopentanoate + NADPH + H+ (R05068, EC 1.1.1.86). Catalysed by ketol-acid reductoisomerase: ilvC.
9) (R)-2,3-Dihydroxy-3-methylpentanoate => (S)-3-Methyl-2-oxopentanoic acid. (R)-2,3-Dihydroxy-3-methylpentanoate <=> (S)-3-Methyl-2-oxopentanoic acid + H2O (R05070, EC 4.2.1.9). Catalysed by dihydroxy-acid dehydratase: ilvD.
10) (S)-3-Methyl-2-oxopentanoic acid <=> L-Isoleucine. L-Isoleucine + 2-Oxoglutarate <=> (S)-3-Methyl-2-oxopentanoic acid + L-Glutamate (R02199, EC 2.6.1.42). Catalysed by branched-chain amino acid aminotransferase: LO772_11535, LO772_18500, LO772_27960.

## Citrate cycle, first carbon oxidation, oxaloacetate => 2-oxoglutarate (module M00010, complete in this genome)
1) Oxaloacetate + Acetyl-CoA => Citrate. Citrate + CoA <=> Acetyl-CoA + H2O + Oxaloacetate (R00351, EC 2.3.3.1, 2.3.3.5). Catalysed by citrate synthase: LO772_15160, LO772_25965; 2-methylcitrate synthase: LO772_33915.
2) Citrate => Isocitrate. Citrate <=> cis-Aconitate + H2O (R01325, EC 4.2.1.3). Catalysed by aconitate hydratase A / 2-methylisocitrate dehydratase: acnA (LO772_09510), LO772_32340. Then: Isocitrate <=> cis-Aconitate + H2O (R01900, EC 4.2.1.3). Catalysed by aconitate hydratase A / 2-methylisocitrate dehydratase: acnA, LO772_32340. Alternatively: Citrate <=> Isocitrate (R01324, EC 4.2.1.3). Catalysed by aconitate hydratase A / 2-methylisocitrate dehydratase: acnA, LO772_32340.
3) Isocitrate => 2-Oxoglutarate. Isocitrate + NADP+ <=> Oxalosuccinate + NADPH + H+ (R01899, EC 1.1.1.42). Catalysed by isocitrate dehydrogenase: LO772_28445. Then: Oxalosuccinate <=> 2-Oxoglutarate + CO2 (R00268, EC 1.1.1.42). Catalysed by isocitrate dehydrogenase: LO772_28445. Alternatively: Isocitrate + NADP+ <=> 2-Oxoglutarate + CO2 + NADPH + H+ (R00267, EC 1.1.1.42). Catalysed by isocitrate dehydrogenase: LO772_28445.

## Ornithine biosynthesis, glutamate => ornithine (module M00028, complete in this genome)
1) L-Glutamate => N-Acetyl-L-glutamate. Acetyl-CoA + L-Glutamate <=> CoA + N-Acetyl-L-glutamate (R00259, EC 2.3.1.1). Catalysed by amino-acid N-acetyltransferase: LO772_19790; glutamate N-acetyltransferase / amino-acid N-acetyltransferase: argJ (LO772_28455); N-acetylglutamate synthase: LO772_21280.
2) N-Acetyl-L-glutamate => N-Acetyl-L-glutamate 5-phosphate. ATP + N-Acetyl-L-glutamate <=> ADP + N-Acetyl-L-glutamate 5-phosphate (R02649, EC 2.7.2.8). Catalysed by acetylglutamate kinase: argB (LO772_28460).
3) N-Acetyl-L-glutamate 5-phosphate => N-Acetyl-L-glutamate 5-semialdehyde. N-Acetyl-L-glutamate 5-semialdehyde + Orthophosphate + NADP+ <=> N-Acetyl-L-glutamate 5-phosphate + NADPH + H+ (R03443, EC 1.2.1.38). Catalysed by N-acetyl-gamma-glutamyl-phosphate reductase: argC (LO772_28450).
4) N-Acetyl-L-glutamate 5-semialdehyde => N-Acetylornithine. N-Acetylornithine + 2-Oxoglutarate <=> N-Acetyl-L-glutamate 5-semialdehyde + L-Glutamate (R02283, EC 2.6.1.11). Catalysed by acetylornithine/N-succinyldiaminopimelate aminotransferase: LO772_28465.
5) N-Acetylornithine => L-Ornithine. N-Acetylornithine + L-Glutamate <=> L-Ornithine + N-Acetyl-L-glutamate (R02282, EC 2.3.1.35). Catalysed by glutamate N-acetyltransferase / amino-acid N-acetyltransferase: argJ.

## Leucine biosynthesis, 2-oxoisovalerate => 2-oxoisocaproate (module M00432, complete in this genome)
1) 3-Methyl-2-oxobutanoic acid + Acetyl-CoA => alpha-Isopropylmalate. alpha-Isopropylmalate + CoA <=> Acetyl-CoA + 3-Methyl-2-oxobutanoic acid + H2O (R01213, EC 2.3.3.13). Catalysed by 2-isopropylmalate synthase: cimA (LO772_11530), leuA (LO772_23530).
2) alpha-Isopropylmalate => (2R,3S)-3-Isopropylmalate. alpha-Isopropylmalate <=> 2-Isopropylmaleate + H2O (R03968, EC 4.2.1.33). Catalysed by 3-isopropylmalate/(R)-2-methylmalate dehydratase large subunit: leuC (LO772_11465); 3-isopropylmalate/(R)-2-methylmalate dehydratase small subunit: leuD (LO772_11460). Then: (2R,3S)-3-Isopropylmalate <=> 2-Isopropylmaleate + H2O (R04001, EC 4.2.1.33). Catalysed by 3-isopropylmalate/(R)-2-methylmalate dehydratase large subunit: leuC; 3-isopropylmalate/(R)-2-methylmalate dehydratase small subunit: leuD.
3) (2R,3S)-3-Isopropylmalate => 4-Methyl-2-oxopentanoate. (2R,3S)-3-Isopropylmalate + NAD+ <=> (2S)-2-Isopropyl-3-oxosuccinate + NADH + H+ (R04426, EC 1.1.1.85). Catalysed by 3-isopropylmalate dehydrogenase: LO772_11540. Then: 4-Methyl-2-oxopentanoate + CO2 <=> (2S)-2-Isopropyl-3-oxosuccinate (R01652). Non-enzymatic.

## Ectoine biosynthesis, aspartate => ectoine (module M00033, complete in this genome)
1) L-Aspartate => 4-Phospho-L-aspartate. ATP + L-Aspartate <=> ADP + 4-Phospho-L-aspartate (R00480, EC 2.7.2.4). Catalysed by aspartate kinase: LO772_18995.
2) 4-Phospho-L-aspartate => L-Aspartate 4-semialdehyde. L-Aspartate 4-semialdehyde + Orthophosphate + NADP+ <=> 4-Phospho-L-aspartate + NADPH + H+ (R02291, EC 1.2.1.11). Catalysed by aspartate-semialdehyde dehydrogenase: LO772_19000.
3) L-Aspartate 4-semialdehyde => L-2,4-Diaminobutanoate. L-Glutamate + L-Aspartate 4-semialdehyde <=> 2-Oxoglutarate + L-2,4-Diaminobutanoate (R06977, EC 2.6.1.76). Catalysed by diaminobutyrate-2-oxoglutarate transaminase: LO772_10100, ectB (LO772_19060).
4) L-2,4-Diaminobutanoate => N(gamma)-Acetyldiaminobutyrate. L-2,4-Diaminobutanoate + Acetyl-CoA <=> N(gamma)-Acetyldiaminobutyrate + CoA (R06978, EC 2.3.1.178). Catalysed by L-2,4-diaminobutyric acid acetyltransferase: ectA (LO772_19055).
5) N(gamma)-Acetyldiaminobutyrate => Ectoine. N(gamma)-Acetyldiaminobutyrate <=> H2O + Ectoine (R06979, EC 4.2.1.108). Catalysed by L-ectoine synthase: LO772_19065.

## Isoleucine biosynthesis, pyruvate => 2-oxobutanoate (module M00535, partly present)
1) Pyruvate => (R)-2-Methylmalate. Reaction R07399. No gene is listed for this step.
2) (R)-2-Methylmalate => 2-Methylmaleate. (R)-2-Methylmalate <=> 2-Methylmaleate + H2O (R03896, EC 4.2.1.35). Catalysed by 3-isopropylmalate/(R)-2-methylmalate dehydratase large subunit: leuC; 3-isopropylmalate/(R)-2-methylmalate dehydratase small subunit: leuD.
3) 2-Methylmaleate => D-erythro-3-Methylmalate. 2-Methylmaleate + H2O <=> D-erythro-3-Methylmalate (R03898, EC 4.2.1.35). Catalysed by 3-isopropylmalate/(R)-2-methylmalate dehydratase large subunit: leuC; 3-isopropylmalate/(R)-2-methylmalate dehydratase small subunit: leuD.
4) D-erythro-3-Methylmalate => 2-Oxobutanoate. 2-Oxobutanoate + CO2 + NADH + H+ <=> D-erythro-3-Methylmalate + NAD+ (R00994, EC 1.1.1.85). Catalysed by 3-isopropylmalate dehydrogenase: LO772_11540.

## Further reactions
  2-Oxoglutarate <=> L-Glutamate. L-Alanine + 2-Oxoglutarate <=> Pyruvate + L-Glutamate (R00258, EC 2.6.1.2). Catalysed by alanine-synthesizing transaminase: LO772_28800.
  Links 2-Oxoglutarate + L-Phenylalanine and L-Glutamate + Phenylpyruvate. L-Phenylalanine + 2-Oxoglutarate <=> Phenylpyruvate + L-Glutamate (R00694, EC 2.6.1.1). Catalysed by aspartate aminotransferase: LO772_14220, LO772_29120.
  Links 2-Oxoglutarate + L-Tyrosine and L-Glutamate + 3-(4-Hydroxyphenyl)pyruvate. L-Tyrosine + 2-Oxoglutarate <=> 3-(4-Hydroxyphenyl)pyruvate + L-Glutamate (R00734, EC 2.6.1.1). Catalysed by aspartate aminotransferase: LO772_14220, LO772_29120.
  2-Oxoglutarate => Succinyl-CoA. 2 Reduced ferredoxin + Succinyl-CoA + CO2 + 2 H+ <=> 2 Oxidized ferredoxin + 2-Oxoglutarate + CoA (R01197, EC 1.2.7.11, 1.2.7.3). Catalysed by 2-oxoglutarate/2-oxoacid ferredoxin oxidoreductase subunit alpha: LO772_14470; 2-oxoglutarate/2-oxoacid ferredoxin oxidoreductase subunit beta: LO772_14475.
  2-Oxoglutarate => Succinyl-CoA. 2-Oxoglutarate + CoA + NAD+ <=> Succinyl-CoA + CO2 + NADH + H+ (R08549, EC 1.2.1.105). Catalysed by dihydrolipoyl dehydrogenase: lpdA (LO772_24100), lpdA (LO772_28200); multifunctional 2-oxoglutarate metabolism enzyme: LO772_22200.
  2-Oxoadipate => Glutaryl-CoA. 2-Oxoadipate + CoA + NAD+ <=> Glutaryl-CoA + CO2 + NADH + H+ (R01933, EC 1.2.1.-). Catalysed by dihydrolipoyl dehydrogenase: lpdA.
  Pyruvate => Acetyl-CoA. Pyruvate + CoA + NAD+ <=> Acetyl-CoA + CO2 + NADH + H+ (R00209, EC 1.2.1.104). Catalysed by pyruvate dehydrogenase E1 component: aceE (LO772_11050); dihydrolipoyl dehydrogenase: lpdA; pyruvate dehydrogenase E2 component (dihydrolipoyllysine-residue acetyltransferase): sucB (LO772_24095).
  Pyruvate => Acetyl-CoA. 2 Reduced ferredoxin + Acetyl-CoA + CO2 + 2 H+ <=> 2 Oxidized ferredoxin + Pyruvate + CoA (R01196, EC 1.2.7.11). Catalysed by 2-oxoglutarate/2-oxoacid ferredoxin oxidoreductase subunit alpha: LO772_14470; 2-oxoglutarate/2-oxoacid ferredoxin oxidoreductase subunit beta: LO772_14475.
  3-Methyl-2-oxobutanoic acid => 2-Methylpropanoyl-CoA. 3-Methyl-2-oxobutanoic acid + CoA + NAD+ <=> 2-Methylpropanoyl-CoA + CO2 + NADH + H+ (R01210, EC 1.2.1.25). Catalysed by 2-oxoisovalerate dehydrogenase E1 component subunit alpha: pdhA (LO772_17355); 2-oxoisovalerate dehydrogenase E1 component subunit beta: LO772_17350; dihydrolipoyl dehydrogenase: lpdA; 2-oxoisovalerate dehydrogenase E2 component (dihydrolipoyl transacylase): LO772_17345.
  2-Oxobutanoate <=> (S)-2-Aminobutanoate. (S)-2-Aminobutanoate + 2-Oxoglutarate <=> 2-Oxobutanoate + L-Glutamate (R10991, EC 2.6.1.42). Catalysed by branched-chain amino acid aminotransferase: LO772_11535, LO772_18500, LO772_27960.
  (S)-3-Methyl-2-oxopentanoic acid => (S)-2-Methylbutanoyl-CoA. (S)-3-Methyl-2-oxopentanoic acid + CoA + NAD+ <=> (S)-2-Methylbutanoyl-CoA + CO2 + NADH + H+ (R03171, EC 1.2.1.25). Catalysed by 2-oxoisovalerate dehydrogenase E1 component subunit alpha: pdhA; 2-oxoisovalerate dehydrogenase E1 component subunit beta: LO772_17350; dihydrolipoyl dehydrogenase: lpdA; 2-oxoisovalerate dehydrogenase E2 component (dihydrolipoyl transacylase): LO772_17345.
  Oxaloacetate <=> L-Aspartate. L-Aspartate + 2-Oxoglutarate <=> Oxaloacetate + L-Glutamate (R00355, EC 2.6.1.1). Catalysed by aspartate aminotransferase: LO772_14220, LO772_29120.
  alpha-Isopropylmalate => (2R,3S)-3-Isopropylmalate. (2R,3S)-3-Isopropylmalate <=> alpha-Isopropylmalate (R10170, EC 4.2.1.33). Catalysed by 3-isopropylmalate/(R)-2-methylmalate dehydratase large subunit: leuC; 3-isopropylmalate/(R)-2-methylmalate dehydratase small subunit: leuD.
  (2R,3S)-3-Isopropylmalate => 4-Methyl-2-oxopentanoate. (2R,3S)-3-Isopropylmalate + NAD+ <=> 4-Methyl-2-oxopentanoate + CO2 + NADH + H+ (R10052, EC 1.1.1.85). Catalysed by 3-isopropylmalate dehydrogenase: LO772_11540.
  4-Methyl-2-oxopentanoate <=> L-Leucine. L-Leucine + 2-Oxoglutarate <=> 4-Methyl-2-oxopentanoate + L-Glutamate (R01090, EC 2.6.1.42). Catalysed by branched-chain amino acid aminotransferase: LO772_11535, LO772_18500, LO772_27960.
  4-Methyl-2-oxopentanoate => 3-Methylbutanoyl-CoA. 4-Methyl-2-oxopentanoate + CoA + NAD+ <=> 3-Methylbutanoyl-CoA + CO2 + NADH + H+ (R01651, EC 1.2.1.25). Catalysed by 2-oxoisovalerate dehydrogenase E1 component subunit alpha: pdhA; 2-oxoisovalerate dehydrogenase E1 component subunit beta: LO772_17350; dihydrolipoyl dehydrogenase: lpdA; 2-oxoisovalerate dehydrogenase E2 component (dihydrolipoyl transacylase): LO772_17345.
  2-(2'-Methylthio)ethylmalic acid <=> 3-(2'-Methylthio)ethylmalic acid (R08620, EC 4.2.1.170). Catalysed by 3-isopropylmalate/(R)-2-methylmalate dehydratase large subunit: leuC.
  Links 2-Oxo-5-methylthiopentanoic acid and Homomethionine. 2-Oxo-5-methylthiopentanoic acid + L-Amino acid <=> Homomethionine + 2-Oxo acid (R08622, EC 2.6.1.-). Catalysed by branched-chain amino acid aminotransferase: LO772_11535, LO772_18500, LO772_27960.
  2-(3'-Methylthio)propylmalic acid <=> 3-(3'-Methylthio)propylmalic acid (R08624, EC 4.2.1.170). Catalysed by 3-isopropylmalate/(R)-2-methylmalate dehydratase large subunit: leuC.
  Links 2-Oxo-6-methylthiohexanoic acid and Dihomomethionine. 2-Oxo-6-methylthiohexanoic acid + L-Amino acid <=> Dihomomethionine + 2-Oxo acid (R08626, EC 2.6.1.-). Catalysed by branched-chain amino acid aminotransferase: LO772_11535, LO772_18500, LO772_27960.
  2-(4'-Methylthio)butylmalic acid <=> 3-(4'-Methylthio)butylmalic acid (R08628, EC 4.2.1.170). Catalysed by 3-isopropylmalate/(R)-2-methylmalate dehydratase large subunit: leuC.
  2-(5'-Methylthio)pentylmalic acid <=> 3-(5'-Methylthio)pentylmalic acid (R08634, EC 4.2.1.170). Catalysed by 3-isopropylmalate/(R)-2-methylmalate dehydratase large subunit: leuC.
  2-(6'-Methylthio)hexylmalic acid <=> 3-(6'-Methylthio)hexylmalic acid (R08641, EC 4.2.1.170). Catalysed by 3-isopropylmalate/(R)-2-methylmalate dehydratase large subunit: leuC.
  2-(7'-Methylthio)heptylmalic acid <=> 3-(7'-Methylthio)heptylmalic acid (R08645, EC 4.2.1.170). Catalysed by 3-isopropylmalate/(R)-2-methylmalate dehydratase large subunit: leuC.

## Modules complete in this genome
  Valine/isoleucine biosynthesis, pyruvate => valine / 2-oxobutanoate => isoleucine (M00019)
  Ornithine biosynthesis, glutamate => ornithine (M00028)
  Ectoine biosynthesis, aspartate => ectoine (M00033)
  Citrate cycle, first carbon oxidation, oxaloacetate => 2-oxoglutarate (M00010)
  Citrate cycle, second carbon oxidation, 2-oxoglutarate => oxaloacetate (M00011)
  Leucine biosynthesis, 2-oxoisovalerate => 2-oxoisocaproate (M00432)
  Pyruvate oxidation, pyruvate => acetyl-CoA (M00307)
